Pathway: Other types of O-glycan biosynthesis - Corynebacterium diphtheriae INCA 402
KEGG pathway cdh00514
Organism: Corynebacterium diphtheriae INCA 402 (Prokaryotes > Bacteria > Actinomycetota > Corynebacterium)
Projected from a reference pathway through KEGG orthologs, so not all of it need apply to this organism.
Class: Metabolism > Glycan biosynthesis and metabolism

[Reactions]
- Dolichyl phosphate D-mannose + [Protein]-L-serine <=> Dolichyl phosphate + G13027 (R07620, EC 2.4.1.109). Catalysed by dolichyl-phosphate-mannose-protein mannosyltransferase: CDB402_0753.
